Path2Models BMID000000140737: Toluene degradation
Organism: Prosthecochloris vibrioformis (strain DSM 265)
1 reaction and 1 gene.
The model assigns no subsystems; reactions are grouped by the KEGG pathway of their KEGG reaction, so a group may be only a fragment of its pathway. Arrows are two-way because the pipeline did not curate directions.

- H2O + 3-phenylphenol + NADP(+) ⇌ H(+) + dioxygen + NADPH + toluene in the intracellular. Toluene,NADPH:oxogen oxidoreductase (3-hydroxylating) (EC 1.14.13.-), encoded by Cvib_1167.